GCA_025148125.1 (dienerlab/2026_strain_course): (aminomethyl)phosphonate degradation
Organism: an organism or community that the file does not name
6 reactions and 2 genes.

- H2O + PPi -> 2 Phosphate + H+ in the cytosol. diphosphate phosphohydrolase (EC 3.6.1.1), encoded by CP102267_1_10.
- H2O + Triphosphate -> PPi + Phosphate + H+ in the cytosol. Triphosphate phosphohydrolase (EC 3.6.1.1), encoded by CP102267_1_10.
- PRPP + Adenine -> PPi + H+ + AMP in the cytosol. AMP:diphosphate phospho-D-ribosyltransferase (EC 2.4.2.7), encoded by CP102267_1_2421.
- PRPP + Guanine -> PPi + H+ + GMP in the cytosol. GMP:diphosphate 5-phospho-alpha-D-ribosyltransferase (EC 2.4.2.22), encoded by CP102267_1_2421.
- PRPP + 5-Amino-4-imidazolecarboxyamide -> PPi + H+ + AICAR in the cytosol. 1-(5'-Phosphoribosyl)-5-amino-4-imidazolecarboxamide:pyrophosphate phosphoribosyltransferase (EC 2.4.2.7), encoded by CP102267_1_2421.
- PPi + H+ + AICAR <-> PRPP + C04051 in the cytosol. adenine phosphoribosyltransferase (EC 2.4.2.7), encoded by CP102267_1_2421.

Genes: CP102267_1_10, CP102267_1_2421